Cardiolipin Biosynthesis CL(10:0/13:0/i-15:0/21:0) (SMP0177311)

Organism: Homo sapiens
Category: Metabolite Pathway / Metabolic

Metabolites:
Glycerol 3-phosphate; Liver; Protein

Summary:
Cardiolipin (CL) is an important component of the inner mitochondrial membrane where it constitutes about 20% of the total lipid composition. It is essential for the optimal function of numerous enzymes that are involved in mitochondrial energy metabolism (Wikipedia). Cardiolipin biosynthesis occurs mainly in the mitochondria, but there also exists an alternative synthesis route for CDP-diacylglycerol that takes place in the endoplasmic reticulum. This second route may supplement this pathway. All membrane-localized enzymes are coloured dark green in the image. First, dihydroxyacetone phosphate (or glycerone phosphate) from glycolysis is used by the cytosolic enzyme glycerol-3-phosphate dehydrogenase [NAD(+)] to synthesize sn-glycerol 3-phosphate. Second, the mitochondrial outer membrane enzyme glycerol-3-phosphate acyltransferase esterifies an acyl-group to the sn-1 position of sn-glycerol 3-phosphate to form 1-acyl-sn-glycerol 3-phosphate (lysophosphatidic acid or LPA). Third, the enzyme 1-acyl-sn-glycerol-3-phosphate acyltransferase converts LPA into phosphatidic acid (PA or 1,2-diacyl-sn-glycerol 3-phosphate) by esterifying an acyl-group to the sn-2 position of the glycerol backbone. PA is then transferred to the inner mitochondrial membrane to continue cardiolipin synthesis. Fourth, magnesium-dependent phosphatidate cytidylyltransferase catalyzes the conversion of PA into CDP-diacylglycerol. Fifth, CDP-diacylglycerol--glycerol-3-phosphate 3-phosphatidyltransferase synthesizes phosphatidylglycerophosphate (PGP). Sixth, phosphatidylglycerophosphatase and protein-tyrosine phosphatase dephosphorylates PGP to form phosphatidylglycerol (PG). Last, cardiolipin synthase catalyzes the synthesis of cardiolipin by transferring a phosphatidyl group from a second CDP-diacylglycerol to PG. It requires a divalent metal cation cofactor.

References:
PMID 16678169, PMID 21173190, PMID 22409430, PMID 16460752, PMID 24549054, PMID 7772607, PMID 14702039, PMID 17974005